L-lysine biosynthesis III in Bifidobacterium adolescentis
Subsystem of protein (wtscott31/megasphaera-mjr8396c-gem), a genome-scale metabolic model of Bifidobacterium adolescentis. It holds 6 reactions and 3 genes.

1. meso-2,6-diaminoheptanedioate carboxy-lyase (L-lysine-forming) (rxn00313_c0), EC 4.1.1.20
   H+ + meso-2,6-Diaminopimelate => CO2 + L-Lysine  (cytosol)
   KEGG R00451; MetaNetX MNXR97141

2. ATP:L-aspartate 4-phosphotransferase (rxn00337_c0), EC 2.7.2.4
   ATP + L-Aspartate <=> ADP + 4-Phospho-L-aspartate  (cytosol)
   KEGG R00480; MetaNetX MNXR96085

3. L-Aspartate-4-semialdehyde:NADP+ oxidoreductase (phosphorylating) (rxn01643_c0), EC 1.2.1.11
   Phosphate + NADP + L-Aspartate4-semialdehyde <=> H+ + NADPH + 4-Phospho-L-aspartate  (cytosol)
   Genes: WP_011742678.1
   KEGG R02291; MetaNetX MNXR96039

4. L-Aspartate-4-semialdehyde hydro-lyase (adding pyruvate and cyclizing) (rxn01644_c0), EC 4.3.3.7
   Pyruvate + L-Aspartate4-semialdehyde => H2O + H+ + (2S,4S)-4-Hydroxy-2,3,4,5-tetrahydrodipicolinate  (cytosol)
   Genes: WP_038444956.1

5. 2,3,4,5-Tetrahydrodipicolinate:NAD+ oxidoreductase (rxn02928_c0), EC 1.17.1.8
   H+ + NADH + (2S,4S)-4-Hydroxy-2,3,4,5-tetrahydrodipicolinate => H2O + NAD + tetrahydrodipicolinate  (cytosol)
   Genes: WP_003806709.1

6. 2,3,4,5-Tetrahydrodipicolinate:NADP+ oxidoreductase (rxn02929_c0), EC 1.17.1.8
   H+ + NADPH + (2S,4S)-4-Hydroxy-2,3,4,5-tetrahydrodipicolinate => H2O + NADP + tetrahydrodipicolinate  (cytosol)
   Genes: WP_003806709.1